One subsystem of iTgo2020_krishnan (maureencarey/paradigm), a genome-scale metabolic model of Toxoplasma gondii ME49: 30 reactions and 12 genes.

reaction | equation | compartment | EC | gene rule | PMID
L-tyrosine:2-oxoglutarate aminotransferase | 2-Oxoglutarate + L-Tyrosine <=> L-Glutamate + 3-(4-Hydroxyphenyl)pyruvate | cytosol | 2.6.1.1, 2.6.1.5, 2.6.1.9, 2.6.1.57 | TGME49_248600 | -
chorismate pyruvate-lyase (4-hydroxybenzoate-forming) | Chorismate => Pyruvate + 4-Hydroxybenzoate | cytosol | 4.1.3.40 | - | -
Hydroxybenzoate octaprenyltransferase | 4-Hydroxybenzoate + all-trans-Octaprenyl diphosphate <=> Diphosphate + 3-Octaprenyl-4-hydroxybenzoate | cytosol | 2.5.1.- | TGME49_259130 | -
3-octaprenyl-4-hydroxybenzoate carboxy-lyase | H+ + 3-Octaprenyl-4-hydroxybenzoate <=> CO2 + 2-Octaprenylphenol | cytosol | 4.1.1.- | - | -
rxn03394 | NADPH + Oxygen + H+ + 2-Octaprenylphenol <=> H2O + NADP+ + 2-Octaprenyl-6-hydroxyphenol | cytosol | 1.14.13.8 | TGME49_246600 or TGME49_213620 or TGME49_202160 | -
S-adenosyl-L-methionine:3-(all-trans-octaprenyl)benzene-1,2-diol 2-O-methyltransferase | S-Adenosyl-L-methionine + 2-Octaprenyl-6-hydroxyphenol <=> S-Adenosyl-L-homocysteine + H+ + 2-Octaprenyl-6-methoxyphenol | cytosol | 2.1.1.222 | TGME49_266850 | -
R04990_c | S-Adenosyl-L-methionine + 2-Octaprenyl-6-methoxy-1,4-benzoquinone <=> S-Adenosyl-L-homocysteine + H+ + 2-Octaprenyl-3-methyl-6-methoxy-1,4-benzoquinone | cytosol | 2.1.1.201 | TGME49_247920 or TGME49_255670 or TGME49_295690 | -
S-adenosyl-L-methionine:2-nonaprenyl-3-methyl-5-hydroxy-6-methoxy- | S-Adenosyl-L-methionine + 3-Demethylubiquinone-9 <=> S-Adenosyl-L-homocysteine + H+ + Ubiquinone-9 | cytosol | - | - | -
2-Octaprenyl-3-methyl-6-methoxy-1,4-benzoquinone ,NADPH2:oxygen oxidoreductase | NADPH + Oxygen + H+ + 2-Octaprenyl-3-methyl-6-methoxy-1,4-benzoquinone <=> H2O + NADP+ + 2-Octaprenyl-3-methyl-5-hydroxy-6-methoxy-1,4-benzoquinone | cytosol | 1.14.13.- | - | -
ABC1 family protein | NADPH + Oxygen + 2-Octaprenyl-6-methoxyphenol <=> H2O + NADP+ + 2-Octaprenyl-6-methoxy-1,4-benzoquinone | cytosol | 1.14.13.- | TGME49_246600 or TGME49_213620 or TGME49_202160 | -
rxn03894 | 4-Hydroxybenzoate + all-trans-Hexaprenyl diphosphate <=> Diphosphate + 3-Hexaprenyl-4-hydroxybenzoate | cytosol | 2.5.1.- | - | -
2-methyl-3-phytyl-1,4-naphthoquinone:oxidized-dithiothreitol oxidoreductase (phylloquinone:oxidized-dithiothreitol oxidoreductase) | Dithiothreitol + Vitamin K1 epoxide <=> H2O + Oxidized dithiothreitol + Phylloquinone | cytosol | 1.1.4.1 | TGME49_249760 | -
menaquinone:oxidized-dithiothreitol oxidoreductase | Dithiothreitol + 2,3-Epoxymenaquinone <=> H2O + Menaquinone + Oxidized dithiothreitol | cytosol | 1.1.4.1 | TGME49_249760 | -
rxn03390 | Oxygen + 2-Hexaprenyl-6-methoxyphenol <=> H2O + 2-Hexaprenyl-6-methoxy-1,4-benzoquinone | cytosol | 1.14.13.- | TGME49_249760 | -
rxn03392 | NADPH + Oxygen + 2-Hexaprenyl-3-methyl-6-methoxy-1,4-benzoquinone <=> H2O + NADP+ + 2-Hexaprenyl-3-methyl-5-hydroxy-6-methoxy-1,4-benzoquinone | cytosol | 1.14.13.- | - | -
3-Methylimidazole acetaldehyde:NAD+ oxidoreductase | H2O + NAD+ + Methylimidazole acetaldehyde <=> NADH + 2 H+ + Methylimidazoleacetic acid | cytosol | 1.2.1.5 | TGME49_222160 | -
S-adenosyl-L-methionine:2-hexaprenyl-3-methyl-5-hydroxy-6-methoxy-1,4-benzoquinone 3-O-methyltransferase | S-Adenosyl-L-methionine + 2-Hexaprenyl-3-methyl-5-hydroxy-6-methoxy-1,4-benzoquinone <=> S-Adenosyl-L-homocysteine + Ubiquinone-6 | mitochondria | 2.1.1.114 | TGME49_266850 | -
S-adenosyl-L-methionine:3-hexaprenyl-4,5-dihydroxylate O-methyltransferase | S-Adenosyl-L-methionine + 3-Hexaprenyl-4,5-dihydroxybenzoate <=> S-Adenosyl-L-homocysteine + H+ + 3-Hexaprenyl-4-hydroxy-5-methoxybenzoate | mitochondria | 2.1.1.114 | TGME49_266850 | -
rxn03391 | S-Adenosyl-L-methionine + 2-Hexaprenyl-6-methoxy-1,4-benzoquinone <=> S-Adenosyl-L-homocysteine + H+ + 2-Hexaprenyl-3-methyl-6-methoxy-1,4-benzoquinone | mitochondria | 2.1.1.201 | TGME49_295690 | -
R04990_m | 2-Octaprenyl-6-methoxy-1,4-benzoquinone + S-Adenosyl-L-methionine <=> 2-Octaprenyl-3-methyl-6-methoxy-1,4-benzoquinone + S-Adenosyl-L-homocysteine + H+ | mitochondria | 2.1.1.201 | TGME49_295690 | -
S-adenosyl-L-methionine:3-(all-trans-octaprenyl)benzene-1,2-diol 2-O-methyltransferase | S-Adenosyl-L-methionine + 2-Octaprenyl-6-hydroxyphenol <=> S-Adenosyl-L-homocysteine + H+ + 2-Octaprenyl-6-methoxyphenol | mitochondria | 2.1.1.222 | TGME49_266850 | -
ABC1 family protein | NADPH + Oxygen + 2-Octaprenyl-6-methoxyphenol <=> 2-Octaprenyl-6-methoxy-1,4-benzoquinone + H2O + NADP+ | mitochondria | 1.14.13.- | TGME49_246600 or TGME49_213620 or TGME49_202160 | -
2-Octaprenyl-3-methyl-6-methoxy-1,4-benzoquinone ,NADPH2:oxygen oxidoreductase | 2-Octaprenyl-3-methyl-6-methoxy-1,4-benzoquinone + NADPH + Oxygen + H+ <=> H2O + NADP+ + 2-Octaprenyl-3-methyl-5-hydroxy-6-methoxy-1,4-benzoquinone | mitochondria | 1.14.13.- | TGME49_232540 | -
3-demethylubiquinone-9 3-o-methyltransferase | S-Adenosyl-L-methionine + 2-Octaprenyl-3-methyl-5-hydroxy-6-methoxy-1,4-benzoquinone => S-Adenosyl-L-homocysteine + Ubiquinone | mitochondria | 2.1.1.64 | TGME49_266850 | -
Hydroxybenzoate octaprenyltransferase | all-trans-Octaprenyl diphosphate + 4-Hydroxybenzoate <=> 3-Octaprenyl-4-hydroxybenzoate + Diphosphate | mitochondria | 2.5.1.- | TGME49_259130 | -
3-octaprenyl-4-hydroxybenzoate carboxy-lyase | 3-Octaprenyl-4-hydroxybenzoate + H+ <=> CO2 + 2-Octaprenylphenol | mitochondria | 4.1.1.- | - | -
rxn03394 | NADPH + Oxygen + H+ + 2-Octaprenylphenol <=> H2O + NADP+ + 2-Octaprenyl-6-hydroxyphenol | mitochondria | 1.14.13.8 | TGME49_246600 or TGME49_213620 or TGME49_202160 | -
rxn03894 | 4-Hydroxybenzoate + all-trans-Hexaprenyl diphosphate <=> Diphosphate + 3-Hexaprenyl-4-hydroxybenzoate | mitochondria | 2.5.1.- | TGME49_259130 | -
S-adenosyl-L-methionine:2-nonaprenyl-3-methyl-5-hydroxy-6-methoxy-1,4-benzoquinone 3-O-methyltransferase | S-Adenosyl-L-methionine + 3-Demethylubiquinone-9 => S-Adenosyl-L-homocysteine + H+ + Ubiquinone-9 | mitochondria | 2.1.1.64 | TGME49_266850 | -
solanesyl-diphosphate:4-hydroxybenzoate nonaprenyltransferase | H+ + 4-Hydroxybenzoate + all-trans-Nonaprenyl diphosphate <=> Diphosphate + 3-Nonaprenyl-4-hydroxybenzoate | mitochondria | 2.5.1.39 | TGME49_259130 | -

Subsystem: Ubiquinone and other terpenoid-quinone biosynthesis